One subsystem of . (ModelSEED/MicrobiomeNotebooks), a genome-scale metabolic model of Bacteroides intestinalis DSM 17393: 11 reactions and 8 genes.
The model file names no subsystems; reactions are grouped by the subsystem or pathway that their identifiers have in BiGG, VMH, KEGG or MetaCyc, so a group may be only a fragment of its pathway.

1. (R)-3-Hydroxybutanoyl-CoA:NADP+ oxidoreductase, EC 1.1.1.36
   NADP + (R)-3-Hydroxybutanoyl-CoA <=> NADPH + H+ + Acetoacetyl-CoA  (cytosol)
   Genes: NONHGB_21840

2. hydrogen-peroxide:hydrogen-peroxide oxidoreductase, EC 1.11.1.21, 1.11.1.6
   2 H2O + O2 => 2 H2O2  (cytosol)
   Genes: NONHGB_06045 or NONHGB_06045

3. 4-hydroxy-2-oxoglutarate glyoxylate-lyase (pyruvate-forming), EC 4.1.3.16, 4.1.3.42
   4-Hydroxy-2-oxoglutarate <=> Pyruvate + Glyoxalate  (cytosol)
   Genes: NONHGB_15875 and NONHGB_15875

4. Glycolate:NADP+ oxidoreductase, EC 1.1.1.26, 1.1.1.79
   NADPH + Glyoxalate + H+ => NADP + Glycolate  (cytosol)
   Genes: NONHGB_19285 or NONHGB_19285

5. Glycolate:oxygen 2-oxidoreductase, EC 1.1.3.15
   O2 + Glycolate => H2O2 + Glyoxalate  (cytosol)

6. Glycolate:NAD+ oxidoreductase, EC 1.1.1.26, 1.1.1.29, 1.1.99.14
   NADH + Glyoxalate + H+ => NAD + Glycolate  (cytosol)
   Genes: NONHGB_19285

7. glyoxylate carboxy-lyase (dimerizing; tartronate-semialdehyde-forming), EC 4.1.1.47
   2 Glyoxalate + H+ => CO2 + Tartronate semialdehyde  (cytosol)

8. hydroxypyruvate aldose-ketose-isomerase, EC 5.3.1.22
   Tartronate semialdehyde => Hydroxypyruvate  (cytosol)

9. 10-Formyltetrahydrofolate amidohydrolase, EC 3.5.1.10
   H2O + 10-Formyltetrahydrofolate => Formate + H+ + Tetrahydrofolate  (cytosol)
   Genes: NONHGB_14620

10. 2-Phosphoglycolate phosphohydrolase, EC 3.1.3.18
   H2O + 2-Phosphoglycolate => Phosphate + Glycolate  (cytosol)
   Genes: NONHGB_10030 or NONHGB_10915 or NONHGB_13290

11. glycolaldehyde:NAD+ oxidoreductase, EC 1.2.1.21
   H2O + NAD + Glycolaldehyde => NADH + 2 H+ + Glycolate  (cytosol)

Genes: NONHGB_19285, NONHGB_21840, NONHGB_06045, NONHGB_15875, NONHGB_14620, NONHGB_10030, NONHGB_10915, NONHGB_13290

Subsystem: Glyoxylate and dicarboxylate metabolism